Organism: Mus musculus
Category: Metabolite Pathway / Metabolic

## Summary
A triglyceride (TG, triacylglycerol, TAG, or triacylglyceride) is an ester derived from glycerol and three fatty acids. Triglycerides are the main constituents of body fat in humans and other animals, as well as vegetable fat. They are also present in the blood to enable the bidirectional transference of adipose fat and blood glucose from the liver, and are a major component of human skin oils. (Wikipedia) De novo biosynthesis of triglycerides is also known as the phosphatidic acid pathway, and it is mainly associated with the liver and adipose tissue. All membrane-localized enzymes are coloured dark green in the image. First, dihydroxyacetone phosphate (or glycerone phosphate) from glycolysis is used by the cytosolic enzyme glycerol-3-phosphate dehydrogenase [NAD(+)] to synthesize sn-glycerol 3-phosphate. Second, the mitochondrial outer membrane enzyme glycerol-3-phosphate acyltransferase esterifies an acyl-group to the sn-1 position of sn-glycerol 3-phosphate to form 1-acyl-sn-glycerol 3-phosphate (lysophosphatidic acid or LPA). The next three steps are localized to the endoplasmic reticulum membrane. The enzyme 1-acyl-sn-glycerol-3-phosphate acyltransferase converts LPA into phosphatidic acid (1,2-diacyl-sn-glycerol 3-phosphate) by esterifying an acyl-group to the sn-2 position of the glycerol backbone. Next, magnesium-dependent phosphatidate phosphatase catalyzes the conversion of phosphatidic acid into diacylglycerol. Last, the enzyme diacylglycerol O-acyltransferase synthesizes triacylglycerol from diacylglycerol and a fatty acyl-CoA.

## Reactions among these elements
1. Dihydroxyacetone phosphate + NADH => Glycerol 3-phosphate + NAD; catalysed by Glycerol-3-phosphate dehydrogenase [NAD(+)], cytoplasmic (Gpd1)
2. Adrenoyl-CoA + Glycerol 3-phosphate => Coenzyme A + LysoPA(22:4(7Z,10Z,13Z,16Z)/0:0); catalysed by Glycerol-3-phosphate acyltransferase (Gpam)
3. LysoPA(22:4(7Z,10Z,13Z,16Z)/0:0) + γ-Linolenoyl-CoA => Coenzyme A + PA(22:4(7Z,10Z,13Z,16Z)/18:3(6Z,9Z,12Z)); catalysed by 1-Acyl-sn-glycerol-3-phosphate acyltransferase
4. PA(22:4(7Z,10Z,13Z,16Z)/18:3(6Z,9Z,12Z)) + Water => DG(22:4(7Z,10Z,13Z,16Z)/18:3(6Z,9Z,12Z)/0:0) + Phosphate; catalysed by Phosphatidate phosphatase
5. DG(22:4(7Z,10Z,13Z,16Z)/18:3(6Z,9Z,12Z)/0:0) + Clupanodonoyl-CoA => TG(22:4(7Z,10Z,13Z,16Z)/18:3(6Z,9Z,12Z)/22:5(7Z,10Z,13Z,16Z,19Z)) + Coenzyme A; catalysed by Diacylglycerol O-acyltransferase

## Proteins
Glycerol-3-phosphate dehydrogenase [NAD(+)], cytoplasmic (Gpd1, P13707); Glycerol-3-phosphate dehydrogenase [NAD(+)], cytoplasmic (Gpd1, Q5DTS5); Glycerol-3-phosphate acyltransferase; 1-acyl-sn-glycerol-3-phosphate acyltransferase

## Genes in the diagram
Gpam, Agpat1, Lpin1, Dgat1

## Metabolites
Adrenoyl-CoA; Clupanodonoyl-CoA; Coenzyme A; DG(22:4(7Z,10Z,13Z,16Z)/18:3(6Z,9Z,12Z)/0:0); Dihydroxyacetone phosphate; Glycerol 3-phosphate; Hydrogen Ion; LysoPA(22:4(7Z,10Z,13Z,16Z)/0:0); NAD; NADH; PA(22:4(7Z,10Z,13Z,16Z)/18:3(6Z,9Z,12Z)); Phosphate; TG(22:4(7Z,10Z,13Z,16Z)/18:3(6Z,9Z,12Z)/22:5(7Z,10Z,13Z,16Z,19Z)); Water; γ-Linolenoyl-CoA

## References
PMID 3027100, PMID 3755721, PMID 3015943, PMID 1721057, PMID 16682971, PMID 16141072, PMID 9299423, PMID 14656967, PMID 15367102, PMID 11792863, PMID 11138012, PMID 97890

Pathway: De Novo Triacylglycerol Biosynthesis TG(22:4(7Z,10Z,13Z,16Z)/18:3(6Z,9Z,12Z)/22:5(7Z,10Z,13Z,16Z,19Z)) (SMP0138424)